mycolate biosynthesis in an organism or community that the file does not name
Subsystem of filtered-Reactions.tbl (DriesClose/Validation-PaRMMoSaHN), a genome-scale metabolic model of an organism or community that the file does not name. It holds 51 reactions and 11 genes.

1. Butyryl-[acyl-carrier protein]:malonyl-CoA C-acyltransferase(decarboxylating, oxoacyl- and enoyl-reducing), EC 1.3.1.9
   H+ + NADH + But-2-enoyl-[acyl-carrier protein] => NAD + Butyryl-ACP  (cytosol)
   Genes: EGBHEG_18880 or EGBHEG_18885

2. butyryl-[acyl-carrier protein]:malonyl-[acyl-carrier-protein] C-acyltransferase (decarboxylating), EC 2.3.1.179, 2.3.1.41
   H+ + Butyryl-ACP + Malonyl-acyl-carrierprotein- => CO2 + 3-Oxohexanoyl-[acp] + ACP  (cytosol)
   Genes: EGBHEG_11405 or EGBHEG_18875 or EGBHEG_18885 or EGBHEG_18895 or EGBHEG_25505 or EGBHEG_25510 or EGBHEG_25580

3. (3R)-3-Hydroxyhexanoyl-[acyl-carrier-protein]:NADP+ oxidoreductase, EC 2.3.1.86
   NADP + D-3-Hydroxyhexanoyl-[acp] <=> H+ + NADPH + 3-Oxohexanoyl-[acp]  (cytosol)
   Genes: EGBHEG_18885

4. acetyl-CoA:[acyl-carrier-protein] S-acetyltransferase, EC 2.3.1.180
   Acetyl-CoA + ACP <=> CoA + Acetyl-ACP  (cytosol)
   Genes: EGBHEG_18875 or EGBHEG_18885 or EGBHEG_25580

5. Acyl-[acyl-carrier-protein]:malonyl-[acyl-carrier-protein] C-acyltransferase (decarboxylating), EC 2.3.1.179, 2.3.1.41
   H+ + Malonyl-acyl-carrierprotein- + Acetyl-ACP => CO2 + Acetoacetyl-ACP + ACP  (cytosol)
   Genes: EGBHEG_11405 or EGBHEG_18875 or EGBHEG_18885 or EGBHEG_18895 or EGBHEG_25505 or EGBHEG_25510 or EGBHEG_25580

6. (3R)-3-Hydroxybutanoyl-[acyl-carrier protein]:NADP+ oxidoreductase, EC 2.3.1.86
   NADP + (R)-3-Hydroxybutanoyl-[acyl-carrier protein] <=> H+ + NADPH + Acetoacetyl-ACP  (cytosol)
   Genes: EGBHEG_18885

7. Malonyl-CoA:[acyl-carrier-protein] S-malonyltransferase, EC 2.3.1.39
   Malonyl-CoA + ACP => CoA + Malonyl-acyl-carrierprotein-  (cytosol)
   Genes: EGBHEG_18885

8. Octanoyl-[acyl-carrier protein]:malonyl-[acyl-carrier-protein] C-acyltransferase (decarboxylating), EC 2.3.1.179, 2.3.1.41
   H+ + Octanoyl-ACP + Malonyl-acyl-carrierprotein- => CO2 + 3-oxodecanoyl-acp + ACP  (cytosol)
   Genes: EGBHEG_11405 or EGBHEG_18875 or EGBHEG_18885 or EGBHEG_18895 or EGBHEG_25505 or EGBHEG_25510 or EGBHEG_25580

9. (3R)-3-Hydroxydecanoyl-[acyl-carrier-protein]:NADP+ oxidoreductase, EC 2.3.1.86
   H+ + NADPH + 3-oxodecanoyl-acp => NADP + (R)-3-Hydroxydecanoyl-[acyl-carrier protein]  (cytosol)
   Genes: EGBHEG_18885

10. (3R)-3-Hydroxybutanoyl-[acyl-carrier-protein] hydro-lyase, EC 2.3.1.86
   (R)-3-Hydroxydecanoyl-[acyl-carrier protein] <=> H2O + (2E)-Decenoyl-[acp]  (cytosol)
   Genes: EGBHEG_18885

11. Decanoyl-[acyl-carrier protein]:malonyl-CoA C-acyltransferase(decarboxylating, oxoacyl- and enoyl-reducing), EC 1.3.1.9
   H+ + NADH + (2E)-Decenoyl-[acp] => NAD + Decanoyl-ACP  (cytosol)
   Genes: EGBHEG_18880 or EGBHEG_18885

12. Decanoyl-[acyl-carrier protein]:malonyl-[acyl-carrier-protein] C-acyltransferase (decarboxylating), EC 2.3.1.179, 2.3.1.41
   H+ + Decanoyl-ACP + Malonyl-acyl-carrierprotein- => CO2 + 3-oxododecanoyl-acp + ACP  (cytosol)
   Genes: EGBHEG_11405 or EGBHEG_18875 or EGBHEG_18885 or EGBHEG_18895 or EGBHEG_25505 or EGBHEG_25510 or EGBHEG_25580

13. (3R)-3-Hydroxydodecanoyl-[acyl-carrier-protein]:NADP+ oxidoreductase, EC 2.3.1.86
   NADP + D-3-Hydroxydodecanoyl-[acp] <=> H+ + NADPH + 3-oxododecanoyl-acp  (cytosol)
   Genes: EGBHEG_18885

14. Tetradecanoyl-[acyl-carrier protein]:malonyl-[acyl-carrier-protein] C-acyltransferase (decarboxylating), EC 2.3.1.179, 2.3.1.41
   H+ + Myristoyl-ACP + Malonyl-acyl-carrierprotein- => CO2 + 3-oxohexadecanoyl-acp + ACP  (cytosol)
   Genes: EGBHEG_11405 or EGBHEG_18875 or EGBHEG_18885 or EGBHEG_18895 or EGBHEG_25505 or EGBHEG_25510 or EGBHEG_25580

15. (3R)-3-Hydroxypalmitoyl-[acyl-carrier-protein]:NADP+ oxidoreductase, EC 2.3.1.86
   NADP + R-3-hydroxypalmitoyl-acyl-carrierprotein- <=> H+ + NADPH + 3-oxohexadecanoyl-acp  (cytosol)
   Genes: EGBHEG_18885

16. dodecanoyl-[acyl-carrier-protein]:malonyl-[acyl-carrier-protein] C-acyltransferase (decarboxylating), EC 2.3.1.179, 2.3.1.41
   H+ + Dodecanoyl-ACP + Malonyl-acyl-carrierprotein- => CO2 + 3-oxotetradecanoyl-acp + ACP  (cytosol)
   Genes: EGBHEG_11405 or EGBHEG_18875 or EGBHEG_18885 or EGBHEG_18895 or EGBHEG_25505 or EGBHEG_25510 or EGBHEG_25580

17. (3R)-3-Hydroxytetradecanoyl-[acyl-carrier-protein]:NADP+ oxidoreductase, EC 2.3.1.86
   NADP + HMA <=> H+ + NADPH + 3-oxotetradecanoyl-acp  (cytosol)
   Genes: EGBHEG_18885

18. hexanoyl-[acyl-carrier protein]:malonyl-[acyl-carrier-protein] C-acyltransferase (decarboxylating), EC 2.3.1.179, 2.3.1.41
   H+ + Hexanoyl-ACP + Malonyl-acyl-carrierprotein- => CO2 + 3-oxooctanoyl-acp + ACP  (cytosol)
   Genes: EGBHEG_11405 or EGBHEG_18875 or EGBHEG_18885 or EGBHEG_18895 or EGBHEG_25505 or EGBHEG_25510 or EGBHEG_25580

19. (3R)-3-Hydroxyoctanoyl-[acyl-carrier-protein]:NADP+ oxidoreductase, EC 2.3.1.86
   NADP + (R)-3-Hydroxyoctanoyl-[acyl-carrier protein] <=> H+ + NADPH + 3-oxooctanoyl-acp  (cytosol)
   Genes: EGBHEG_18885

20. 3-oxoacyl-[acyl-carrier-protein] synthase (n-C12:1), EC 2.3.1.179, 2.3.1.41
   H+ + Malonyl-acyl-carrierprotein- + cis-dec-3-enoyl-[acyl-carrier protein] => CO2 + ACP + 3-oxo-cis-dodec-5-enoyl-[acyl-carrier protein]  (cytosol)
   Genes: EGBHEG_11405 or EGBHEG_18895 or EGBHEG_25505 or EGBHEG_25510

21. 3-oxoacyl-[acyl-carrier-protein] synthase (n-C14:1), EC 2.3.1.179, 2.3.1.41
   H+ + Malonyl-acyl-carrierprotein- + cis-dodec-5-enoyl-[acyl-carrier protein] => CO2 + ACP + 3-oxo-cis-myristol-7-eoyl-[acyl-carrier protein]  (cytosol)
   Genes: EGBHEG_11405 or EGBHEG_18895 or EGBHEG_25505 or EGBHEG_25510

22. 3-oxoacyl-[acyl-carrier-protein] synthase (n-C16:1), EC 2.3.1.179, 2.3.1.41
   H+ + Malonyl-acyl-carrierprotein- + Tetradecenoyl-ACP => CO2 + ACP + 3-oxo-cis-palm-9-eoyl-[acyl-carrier protein]  (cytosol)
   Genes: EGBHEG_11405 or EGBHEG_18895 or EGBHEG_25505 or EGBHEG_25510

23. 3-oxoacyl-[acyl-carrier-protein] synthase (n-C18:0), EC 2.3.1.179, 2.3.1.41
   H+ + Malonyl-acyl-carrierprotein- + Palmitoyl-ACP => CO2 + ACP + 3-Oxooctadecanoyl-[acyl-carrier protein]  (cytosol)
   Genes: EGBHEG_11405 or EGBHEG_18895 or EGBHEG_25505 or EGBHEG_25510

24. 3-oxoacyl-[acyl-carrier-protein] synthase (n-C18:1), EC 2.3.1.179, 2.3.1.41
   H+ + Malonyl-acyl-carrierprotein- + Hexadecenoyl-ACP => CO2 + ACP + 3-oxo-cis-vacc-11-enoyl-[acyl-carrier protein]  (cytosol)
   Genes: EGBHEG_11405 or EGBHEG_18895 or EGBHEG_25505 or EGBHEG_25510

25. b-ketoacyl synthetase (Iso-C14:0), EC 2.3.1.179, 2.3.1.41
   12 H+ + 8 NADPH + 4 Malonyl-acyl-carrierprotein- + Iso-C6:0 ACP => 4 H2O + 4 CO2 + 8 NADP + 4 ACP + Iso-C14:0 ACP  (cytosol)
   Genes: EGBHEG_11405 or EGBHEG_18895 or EGBHEG_25505 or EGBHEG_25510

26. b-ketoacyl synthetase (Iso-C15:0), EC 2.3.1.179, 2.3.1.41
   12 H+ + 8 NADPH + 4 Malonyl-acyl-carrierprotein- + Iso-C7:0 ACP => 4 H2O + 4 CO2 + 8 NADP + 4 ACP + iso-C15:0 ACP  (cytosol)
   Genes: EGBHEG_11405 or EGBHEG_18895 or EGBHEG_25505 or EGBHEG_25510

27. b-ketoacyl synthetase (C15:0), EC 2.3.1.179, 2.3.1.41
   15 H+ + 10 NADPH + 5 Malonyl-acyl-carrierprotein- + Fatty Acid (n-C5:0 ACP) => 5 H2O + 5 CO2 + 10 NADP + 5 ACP + pentadecanoyl-ACP (n-C15:0ACP)  (cytosol)
   Genes: EGBHEG_11405 or EGBHEG_18895 or EGBHEG_25505 or EGBHEG_25510

28. b-ketoacyl synthetase (Iso-C16:0), EC 2.3.1.179, 2.3.1.41
   15 H+ + 10 NADPH + 5 Malonyl-acyl-carrierprotein- + Iso-C6:0 ACP => 5 H2O + 5 CO2 + 10 NADP + 5 ACP + Iso-C16:0 ACP  (cytosol)
   Genes: EGBHEG_11405 or EGBHEG_18895 or EGBHEG_25505 or EGBHEG_25510

29. b-ketoacyl synthetase (C17:0), EC 2.3.1.179, 2.3.1.41
   18 H+ + 12 NADPH + 6 Malonyl-acyl-carrierprotein- + Fatty Acid (n-C5:0 ACP) => 6 H2O + 6 CO2 + 12 NADP + 6 ACP + heptadecanoyl-ACP (n-C17:0ACP)  (cytosol)
   Genes: EGBHEG_11405 or EGBHEG_18895 or EGBHEG_25505 or EGBHEG_25510

30. MALONYL-ACPDECARBOX-RXN, EC 2.3.1.179, 2.3.1.41
   H+ + Malonyl-acyl-carrierprotein- => CO2 + Acetyl-ACP  (cytosol)
   Genes: EGBHEG_11405 or EGBHEG_18895 or EGBHEG_25505 or EGBHEG_25510

31. Dodecanoyl-[acyl-carrier protein]:malonyl-CoA C-acyltransferase(decarboxylating, oxoacyl- and enoyl-reducing), EC 1.3.1.9
   H+ + NADH + (2E)-Dodecenoyl-[acp] => NAD + Dodecanoyl-ACP  (cytosol)
   Genes: EGBHEG_18880 or EGBHEG_18885

32. (3R)-3-Hydroxybutanoyl-[acyl-carrier-protein] hydro-lyase, EC 2.3.1.86
   D-3-Hydroxyhexanoyl-[acp] <=> H2O + (2E)-Hexenoyl-[acp]  (cytosol)
   Genes: EGBHEG_18885

33. Hexanoyl-[acyl-carrier protein]:malonyl-CoA C-acyltransferase(decarboxylating, oxoacyl- and enoyl-reducing), EC 1.3.1.9
   H+ + NADH + (2E)-Hexenoyl-[acp] => NAD + Hexanoyl-ACP  (cytosol)
   Genes: EGBHEG_18880 or EGBHEG_18885

34. (3R)-3-Hydroxypalmitoyl-[acyl-carrier-protein] hydro-lyase, EC 2.3.1.86
   R-3-hydroxypalmitoyl-acyl-carrierprotein- <=> H2O + (2E)-Hexadecenoyl-[acp]  (cytosol)
   Genes: EGBHEG_18885

35. Hexadecanoyl-[acyl-carrier protein]:malonyl-CoA C-acyltransferase(decarboxylating, oxoacyl- and enoyl-reducing), EC 1.3.1.9
   H+ + NADH + (2E)-Hexadecenoyl-[acp] => NAD + hexadecanoyl-acp  (cytosol)
   Genes: EGBHEG_18880 or EGBHEG_18885

36. trans hexadecenoyl-[acp] reductase, EC 1.3.1.9
   H+ + NADH + (2E)-Hexadecenoyl-[acp] => NAD + Palmitoyl-ACP  (cytosol)
   Genes: EGBHEG_18880

37. (3R)-3-Hydroxybutanoyl-[acyl-carrier-protein] hydro-lyase, EC 2.3.1.86
   (R)-3-Hydroxyoctanoyl-[acyl-carrier protein] => H2O + (2E)-Octenoyl-[acp]  (cytosol)
   Genes: EGBHEG_18885

38. Octanoyl-[acyl-carrier protein]:malonyl-CoA C-acyltransferase(decarboxylating, oxoacyl- and enoyl-reducing), EC 1.3.1.9
   H+ + NADH + (2E)-Octenoyl-[acp] => NAD + Octanoyl-ACP  (cytosol)
   Genes: EGBHEG_18880 or EGBHEG_18885

39. (3R)-3-Hydroxypalmitoyl-[acyl-carrier-protein] hydro-lyase, EC 2.3.1.86
   HMA <=> H2O + (2E)-Tetradecenoyl-[acp]  (cytosol)
   Genes: EGBHEG_18885

40. Tetradecanoyl-[acyl-carrier protein]:malonyl-CoA C-acyltransferase(decarboxylating, oxoacyl- and enoyl-reducing), EC 1.3.1.9
   H+ + NADH + (2E)-Tetradecenoyl-[acp] => NAD + Myristoyl-ACP  (cytosol)
   Genes: EGBHEG_18880 or EGBHEG_18885

41. acyl-[acyl-carrier-protein]:NAD+ oxidoreductase, EC 1.3.1.9
   H+ + NADH + trans-2,3-Dehydroacyl-[acyl-carrier protein] => NAD + Acyl-[acyl-carrier protein]  (cytosol)
   Genes: EGBHEG_18880

42. S-Adenosyl-L-methionine:unsaturated-phospholipid methyltransferase (cyclizing), EC 2.1.1.79
   S-Adenosyl-L-methionine + Phospholipid olefinic fatty acid => H+ + S-Adenosyl-homocysteine + Phospholipid cyclopropane fatty acid  (cytosol)
   Genes: EGBHEG_03665 or EGBHEG_06225 or EGBHEG_10805

43. rxn07579, EC 1.3.1.9
   H+ + NADH + (2E)-Octadecenoyl-[acp] => NAD + Stearoyl-[acyl-carrier protein]  (cytosol)
   Genes: EGBHEG_18880

44. cyclopropane fatty acid synthase (Phosphatidylethanolamine, n-C16:0), EC 2.1.1.79
   2 S-Adenosyl-L-methionine + phosphatidylethanolamine dihexadec-9enoyl => 3 H+ + 2 S-Adenosyl-homocysteine + cyclopropane phosphatidylethanolamine dihexadec-9,10-cyclo-anoyl  (cytosol)
   Genes: EGBHEG_03665 or EGBHEG_06225 or EGBHEG_10805

45. cyclopropane fatty acid synthase (Phosphatidylglycerol, n-C16:0), EC 2.1.1.79
   2 S-Adenosyl-L-methionine + Phosphatidylglycerol dihexadec-9-enoyl => 2 H+ + 2 S-Adenosyl-homocysteine + cyclopropane phosphatidylglycerol dihexadec-9,10-cyclo-anoyl  (cytosol)
   Genes: EGBHEG_03665 or EGBHEG_06225 or EGBHEG_10805

46. cyclopropane fatty acid synthase (Phosphatidylethanolamine, n-C18:0), EC 2.1.1.79
   2 S-Adenosyl-L-methionine + phosphatidylethanolamine dioctadec-11-enoyl => 3 H+ + 2 S-Adenosyl-homocysteine + cyclopropane phosphatidylethanolamine dioctadec-11,12-cyclo-anoyl  (cytosol)
   Genes: EGBHEG_03665 or EGBHEG_06225 or EGBHEG_10805

47. cyclopropane fatty acid synthase (Phosphatidylglycerol, n-C18:0), EC 2.1.1.79
   2 S-Adenosyl-L-methionine + Phosphatidylglycerol dioctadec-11-enoyl => 2 H+ + 2 S-Adenosyl-homocysteine + cyclopropane phosphatidylglycerol dioctadec-11,12-cyclo-anoyl  (cytosol)
   Genes: EGBHEG_03665 or EGBHEG_06225 or EGBHEG_10805

48. enoyl-[acyl-carrier-protein] reductase (NADH) (n-C12:1), EC 1.3.1.9
   H+ + NADH + trans-3-cis-5-dodecenoyl-[acyl-carrier protein] <=> NAD + cis-dodec-5-enoyl-[acyl-carrier protein]  (cytosol)
   Genes: EGBHEG_18880

49. enoyl-[acyl-carrier-protein] reductase (NADH) (n-C14:1), EC 1.3.1.9
   H+ + NADH + trans-3-cis-7-myristoleoyl-[acyl-carrier protein] <=> NAD + Tetradecenoyl-ACP  (cytosol)
   Genes: EGBHEG_18880

50. enoyl-[acyl-carrier-protein] reductase (NADH) (n-C16:1), EC 1.3.1.9
   H+ + NADH + trans-3-cis-9-palmitoleoyl-[acyl-carrier protein] <=> NAD + Hexadecenoyl-ACP  (cytosol)
   Genes: EGBHEG_18880

51. enoyl-[acyl-carrier-protein] reductase (NADH) (n-C18:1), EC 1.3.1.9
   H+ + NADH + trans-3-cis-11-vacceoyl-[acyl-carrier protein] <=> NAD + Octadecenoyl-ACP  (cytosol)
   Genes: EGBHEG_18880